Histidine metabolism in Helicobacter pylori GAM210Bi
Subsystem of AGORA2 Helicobacter pylori GAM210Bi, a genome-scale metabolic model of Helicobacter pylori GAM210Bi, version 2.01. It holds 3 reactions and 4 genes.
Reactions are grouped by the subsystem they have in other AGORA2 strains.

reaction | equation | compartment | EC | gene rule | PMID
IMACTD: Imidazole Acetaldeyde Dehydrogenase | H2O + imidazole-4-acetaldehyde + NAD+ => 2 H+ + imidazol-4-ylacetate + NADH | cytoplasm | 1.2.1.3 | WP_001940819.1 | -
INHINDH: iad[c] amidohydrolase | H2O + Indole-3-acetamide => indole-3-acetate + Ammonium | cytoplasm | 3.5.1.4 | HMPREF1404_RS04090 | -
IZPN: Imidazolonepropionase | 4-Imidazolone-5-propanoate + H2O => N-Formimidoyl-L-glutamate + H+ | cytoplasm | 3.5.2.7 | WP_001941197.1 or HMPREF1404_RS09685 | -

Genes: WP_001940819.1, HMPREF1404_RS04090, WP_001941197.1, HMPREF1404_RS09685